One subsystem of ZS_bin_24_pep (JianfengLiu1/Biohydrogen_GEMs_iMeta), a genome-scale metabolic model of an organism or community that the file does not name: 19 reactions.
The model file names no subsystems; reactions are grouped by the subsystem or pathway that their identifiers have in BiGG, VMH, KEGG or MetaCyc, so a group may be only a fragment of its pathway.

1. CO2 transport via diffusion (extracellular to periplasm)
   CO2 [extracellular space] ⇌ CO2 [periplasm]
   Genes: none (spontaneous)
   MetaNetX MNXR96810

2. H2O transport via diffusion (extracellular to periplasm)
   H2O [extracellular space] ⇌ H2O [periplasm]
   Genes: none (spontaneous)
   Rhea 29667, 29668; MetaNetX MNXR98641

3. Methanol transport via diffusion (extracellular to periplasm)
   Methanol [extracellular space] ⇌ Methanol [periplasm]
   Genes: none (spontaneous)
   Rhea 34871, 34872; MetaNetX MNXR101464

4. Ammonia transport via diffusion (extracellular to periplasm)
   Ammonium [extracellular space] ⇌ Ammonium [periplasm]
   Genes: none (spontaneous)
   Rhea 28747, 28748; MetaNetX MNXR101950

5. Oxygen transport via diffusion (extracellular to periplasm)
   O2 [extracellular space] ⇌ O2 [periplasm]
   Genes: none (spontaneous)
   MetaNetX MNXR102090

Boundary reactions, extracellular space, both ways: L-alanine-D-glutamate-meso-2,6-diaminoheptanedioate-D-alanine; Agmatine; N-Acetyl-D-glucosamine(anhydrous)N-Acetylmuramic acid; Glycerol 3-phosphate; Glycerol; Hexanoate (n-C6:0); Indole; Potassium; Manganese; Nitrite; Octanoate (n-C8:0); (R)-Pantothenate; Propionate (n-C3:0); L-Proline.

Subsystem: Transport, Outer Membrane Porin